# Cardiolipin Biosynthesis CL(18:2(9Z,12Z)/20:2(11Z,14Z)/18:0/20:3(11Z,14Z,17Z)) (SMP0217969)

Organism: Homo sapiens
Category: Metabolite Pathway / Metabolic

## Description
Cardiolipin (CL) is an important component of the inner mitochondrial membrane where it constitutes about 20% of the total lipid composition. It is essential for the optimal function of numerous enzymes that are involved in mitochondrial energy metabolism (Wikipedia). Cardiolipin biosynthesis occurs mainly in the mitochondria, but there also exists an alternative synthesis route for CDP-diacylglycerol that takes place in the endoplasmic reticulum. This second route may supplement this pathway. All membrane-localized enzymes are coloured dark green in the image. First, dihydroxyacetone phosphate (or glycerone phosphate) from glycolysis is used by the cytosolic enzyme glycerol-3-phosphate dehydrogenase [NAD(+)] to synthesize sn-glycerol 3-phosphate. Second, the mitochondrial outer membrane enzyme glycerol-3-phosphate acyltransferase esterifies an acyl-group to the sn-1 position of sn-glycerol 3-phosphate to form 1-acyl-sn-glycerol 3-phosphate (lysophosphatidic acid or LPA). Third, the enzyme 1-acyl-sn-glycerol-3-phosphate acyltransferase converts LPA into phosphatidic acid (PA or 1,2-diacyl-sn-glycerol 3-phosphate) by esterifying an acyl-group to the sn-2 position of the glycerol backbone. PA is then transferred to the inner mitochondrial membrane to continue cardiolipin synthesis. Fourth, magnesium-dependent phosphatidate cytidylyltransferase catalyzes the conversion of PA into CDP-diacylglycerol. Fifth, CDP-diacylglycerol--glycerol-3-phosphate 3-phosphatidyltransferase synthesizes phosphatidylglycerophosphate (PGP). Sixth, phosphatidylglycerophosphatase and protein-tyrosine phosphatase dephosphorylates PGP to form phosphatidylglycerol (PG). Last, cardiolipin synthase catalyzes the synthesis of cardiolipin by transferring a phosphatidyl group from a second CDP-diacylglycerol to PG. It requires a divalent metal cation cofactor.

## References
PMID 16678169, PMID 21173190, PMID 22409430, PMID 16460752, PMID 24549054, PMID 7772607, PMID 14702039, PMID 17974005